Pentose phosphate pathway in Lactobacillus agilis La3
Subsystem of EMBL GEMs Lactobacillus agilis La3, a genome-scale metabolic model of Lactobacillus agilis La3. It holds 9 reactions and 6 genes.
The model file names no subsystems; reactions are grouped by the subsystem or pathway that their identifiers have in BiGG, VMH, KEGG or MetaCyc, so a group may be only a fragment of its pathway.

1. Glucose 6-phosphate dehydrogenase, EC 1.1.1.49
   D-Glucose 6-phosphate + NADP+ <=> 6-phospho-D-glucono-1,5-lactone + H+ + NADPH  (cytosol)
   Genes: WP_094130083.1

2. 6-phosphogluconolactonase, EC 3.1.1.31
   6-phospho-D-glucono-1,5-lactone + H2O => 6-Phospho-D-gluconate + H+  (cytosol)
   Genes: WP_094130300.1

3. Phosphogluconate dehydrogenase, EC 1.1.1.44
   6-Phospho-D-gluconate + NADP+ => CO2 + NADPH + D-Ribulose 5-phosphate  (cytosol)
   Genes: WP_050612451.1

4. Ribulose 5-phosphate 3-epimerase, EC 5.1.3.1
   D-Ribulose 5-phosphate <=> D-Xylulose 5-phosphate  (cytosol)
   Genes: WP_094130211.1

5. Transketolase, EC 2.2.1.1
   Alpha-D-Ribose 5-phosphate + D-Xylulose 5-phosphate <=> Glyceraldehyde 3-phosphate + Sedoheptulose 7-phosphate  (cytosol)

6. Transaldolase, EC 2.2.1.2
   Glyceraldehyde 3-phosphate + Sedoheptulose 7-phosphate <=> D-Erythrose 4-phosphate + D-Fructose 6-phosphate  (cytosol)

7. Transketolase, EC 2.2.1.1
   D-Erythrose 4-phosphate + D-Xylulose 5-phosphate <=> D-Fructose 6-phosphate + Glyceraldehyde 3-phosphate  (cytosol)

8. Ribose-5-phosphate isomerase, EC 5.3.1.6
   Alpha-D-Ribose 5-phosphate <=> D-Ribulose 5-phosphate  (cytosol)
   Genes: rpiA [WP_056975652_1]

9. Glucose 6 phosphate isomerase, EC 5.3.1.9
   D-Glucose 6-phosphate <=> Beta D glucose 6 phosphate  (cytosol)
   Genes: N4597_RS03115 [WP_050610774_1]

Genes: WP_094130083.1, N4597_RS03115, WP_050612451.1, WP_094130300.1, WP_094130211.1, rpiA